One subsystem of lane122s000542_bin.1.s (franciscozorrilla/soil_auxo), a genome-scale metabolic model of an organism or community that the file does not name: 8 reactions and 5 genes.
The model file names no subsystems; reactions are grouped by the subsystem or pathway that their identifiers have in BiGG, VMH, KEGG or MetaCyc, so a group may be only a fragment of its pathway.

1. 4 hydroxyphenylacetate 3 monooxygenase FADH2, EC 1.14.14.9
   4-Hydroxyphenylacetate + FADH2 + O2 => 3-4-Dihydroxyphenylacetate + FAD + H2O  (cytosol)
   MetaNetX MNXR95018

2. 3 4 dihydroxyphenylacetate 2 3 dioxygenase, EC 1.13.11.15
   3-4-Dihydroxyphenylacetate + O2 => 2-Hydroxy-5-carboxymethylmuconate-Semialdehyde + H+  (cytosol)
   Rhea 15633, 15634; KEGG R03303; MetaNetX MNXR94835

3. 4 carboxy 2 hydroxymuconate 6 semialdehyde dehydrogenase, EC 1.1.1.312, 1.2.1.60
   2-Hydroxy-5-carboxymethylmuconate-Semialdehyde + H2O + NAD+ => 5-Carboxymethyl-2-hydroxymuconate + 2 H+ + NADH  (cytosol)
   Genes: NODE_5_length_236978_cov_173_385697_39
   Rhea 15681, 15682; KEGG R04418; MetaNetX MNXR94997

4. 5 carboxymethyl 2 hydroxymuconate delta isomerase, EC 5.3.3.10
   5-Carboxymethyl-2-hydroxymuconate => 5-Carboxy-2-oxohept-3-enedioate  (cytosol)
   KEGG R04379; MetaNetX MNXR142618

5. 5 carboxy 2 oxohept 3 enedioate decarboxylation
   5-Carboxy-2-oxohept-3-enedioate + H+ => 2-Hydroxyhepta-2-4-dienedioate + CO2  (cytosol)
   Genes: NODE_5_length_236978_cov_173_385697_41 or NODE_7_length_231275_cov_158_784103_92
   MetaNetX MNXR142617

6. 2hh24dd hydratase
   2-Hydroxyhepta-2-4-dienedioate + H2O => 4-Hydroxy-2-ketopimelate  (cytosol)
   Genes: NODE_5_length_236978_cov_173_385697_45
   MetaNetX MNXR94799

7. 4h2kpi Lyase, EC 4.1.2.52
   4-Hydroxy-2-ketopimelate => Pyruvate + Succinic semialdehyde  (cytosol)
   Genes: NODE_5_length_236978_cov_173_385697_44
   Rhea 25788, 25789; KEGG R01645; MetaNetX MNXR95000

8. 4 hydroxyphenylacetate 3 monooxygenase nadh, EC 1.14.14.9
   4-Hydroxyphenylacetate + H+ + NADH + O2 => 3-4-Dihydroxyphenylacetate + H2O + NAD+  (cytosol)
   MetaNetX MNXR95019

Genes: NODE_5_length_236978_cov_173_385697_45, NODE_5_length_236978_cov_173_385697_44, NODE_5_length_236978_cov_173_385697_39, NODE_5_length_236978_cov_173_385697_41, NODE_7_length_231275_cov_158_784103_92

Subsystem: 4 hydroxyphenylacetate catabolism